YT_bin_42_pep (JianfengLiu1/Biohydrogen_GEMs_iMeta): Histidine metabolism
Organism: an organism or community that the file does not name
6 reactions and 5 genes.
The model file names no subsystems; reactions are grouped by the subsystem or pathway that their identifiers have in BiGG, VMH, KEGG or MetaCyc, so a group may be only a fragment of its pathway.

- L-Histidine → Ammonium + Urocanate in the cytosol. Histidase r (EC 4.3.1.3), encoded by YT_bin_42_GM001658.
- H2O + Urocanate → 4-Imidazolone-5-propanoate in the cytosol. Urocanase (EC 4.2.1.49), encoded by YT_bin_42_GM000337.
- 4-Imidazolone-5-propanoate + H2O → N-Formimidoyl-L-glutamate in the cytosol. Imidazolonepropionase (EC 3.5.2.7), encoded by YT_bin_42_GM000099.
- N-Formimidoyl-L-glutamate + 5,6,7,8-Tetrahydrofolate → 5-Formiminotetrahydrofolate + L-Glutamate in the cytosol. Formimidoyltransferase cyclodeaminase (EC 2.1.2.5, 4.3.1.4), encoded by YT_bin_42_GM000490.
- N-Formyl-L-glutamate + H2O → Formate + L-Glutamate + H+ in the cytosol. N-Formyl-L-glutamate amidohydrolase (EC 3.5.1.68), no gene assigned.
- ATP + Alpha-D-Ribose 5-phosphate ⇌ AMP + H+ + 5-Phospho-alpha-D-ribose 1-diphosphate in the cytosol. Phosphoribosylpyrophosphate synthetase (EC 2.7.6.1), encoded by YT_bin_42_GM001051.

Genes: YT_bin_42_GM000490, YT_bin_42_GM001658, YT_bin_42_GM000099, YT_bin_42_GM001051, YT_bin_42_GM000337